bin_13_unicycler (gzampieri/coco_paper): Glutamate metabolism
Organism: an organism or community that the file does not name
5 reactions and 7 genes.
The model file names no subsystems; reactions are grouped by the subsystem or pathway that their identifiers have in BiGG, VMH, KEGG or MetaCyc, so a group may be only a fragment of its pathway.

1. Glutamine synthetase (GLNS), EC 6.3.1.2
   ATP + L-Glutamate + Ammonium → ADP + L-Glutamine + H+ + Phosphate  (cytosol)
   Genes: bin_13_unicycler__11_10 or bin_13_unicycler__6_182 or bin_13_unicycler__8_96

2. Glutamate synthase  NADH2 (GLUSx), EC 1.4.1.14
   2-Oxoglutarate + L-Glutamine + H+ + NADH → 2 L-Glutamate + NAD+  (cytosol)
   Genes: bin_13_unicycler__6_36

3. Glutamate dehydrogenase  NAD (GLUDxi), EC 1.4.1.4
   L-Glutamate + H2O + NAD+ → 2-Oxoglutarate + H+ + NADH + Ammonium  (cytosol)
   Genes: bin_13_unicycler__1_530

4. Glutamate dehydrogenase (NADP) (GLUDy), EC 1.4.1.4
   L-Glutamate + H2O + NADP+ ⇌ 2-Oxoglutarate + H+ + NADPH + Ammonium  (cytosol)
   Genes: bin_13_unicycler__6_180

5. Glutamate synthase (NADPH) (GLUSy), EC 1.4.1.13
   2-Oxoglutarate + L-Glutamine + H+ + NADPH → 2 L-Glutamate + NADP+  (cytosol)
   Genes: bin_13_unicycler__6_36 or (bin_13_unicycler__2_108 and bin_13_unicycler__6_36)

Genes: bin_13_unicycler__11_10, bin_13_unicycler__6_182, bin_13_unicycler__8_96, bin_13_unicycler__1_530, bin_13_unicycler__6_180, bin_13_unicycler__6_36, bin_13_unicycler__2_108